One subsystem of SRR9275069.asm1 (Gibbons-Lab/2021_microbiome_course_data), a genome-scale metabolic model of an organism or community that the file does not name: 4 reactions and 2 genes.
The model file names no subsystems; reactions are grouped by the subsystem or pathway that their identifiers have in BiGG, VMH, KEGG or MetaCyc, so a group may be only a fragment of its pathway.

1. Chloramphenicol extrusion via ABC system
   ATP [cytosol] + Chloramphenicol [cytosol] + H2O [cytosol] => ADP [cytosol] + Chloramphenicol [extracellular space] + H+ [cytosol] + Phosphate [cytosol]
   Genes: k141_31_80

2. Formaldehyde extrusion  pp
   Formaldehyde [cytosol] + H+ [periplasm] => Formaldehyde [periplasm] + H+ [cytosol]
   Genes: k141_52_63

3. Indole 3 acetic acid export  periplasm
   H+ [periplasm] + Indole 3 acetate [cytosol] => H+ [cytosol] + Indole 3 acetate [periplasm]

4. Phenylethanol extrusiont via ABC system
   ATP [cytosol] + H2O [cytosol] + Phenylethyl alcohol [cytosol] => ADP [cytosol] + H+ [cytosol] + Phenylethyl alcohol [extracellular space] + Phosphate [cytosol]
   Genes: k141_31_80

Subsystem: Transport, solvent extrusion